KBase model GCF_000521565.1: Reactions with no subsystem
Organism: Buchnera aphidicola str. G002 (Myzus persicae)
146 reactions and 111 genes.

1. [Acyl-carrier-protein] acetyltransferase
   CoA + Myristoyl-ACP <=> Myristoyl-CoA + ACP  (cytosol)
   Genes: BUMPG002_RS01780

2. stearyl-ACP:[acyl-carrier-protein] transferase, EC 2.3.1.3
   CoA + H+ + Octodecanoyl-ACP <=> strcoa + ACP  (cytosol)
   Genes: BUMPG002_RS01780

3. stearoyl-1-acylglycerol-3-phosphate O-acyltransferase, EC 2.3.1.51
   H+ + strcoa + 1-octadecanoyl-sn-glycerol 3-phosphate => CoA + 1,2-dioctadecanoyl-sn-glycerol 3-phosphate  (cytosol)

4. 13-methyl-tetra-decanoyl-ACP:[acyl-carrier-protein] transferase, EC 2.3.1.0
   CoA + 2 H+ + 13-methyl-tetra-decanoyl-ACP <=> fa3coa + ACP  (cytosol)
   Genes: BUMPG002_RS01780

5. 2-methylbutanoyl-CoA:[acyl-carrier-protein] transferase, EC 2.3.1.0
   2-Methylbutyryl-CoA + ACP <=> CoA + H+ + 2-methylbutyryl-ACP  (cytosol)
   Genes: BUMPG002_RS01780

6. 4-methyl-3-oxo-hexanoyl-ACP:malonyl-[acyl-carrier-protein] C-acyltransferase (decarboxylating), EC 2.3.1.0
   Malonyl-acyl-carrierprotein- + 2-methylbutyryl-ACP => CO2 + ACP + 4-methyl-3-oxo-hexanoyl-ACP  (cytosol)

7. 2-methylpropionyl-CoA:[acyl-carrier-protein] transferase, EC 2.3.1.0
   Isobutyryl-CoA + ACP <=> CoA + H+ + isobutyryl-ACP  (cytosol)
   Genes: BUMPG002_RS01780

8. 14-methyl-hexa-decanoyl-ACP:[acyl-carrier-protein] transferase, EC 2.3.1.0
   CoA + 2 H+ + 14-methyl-hexa-decanoyl-ACP <=> fa12coa + ACP  (cytosol)
   Genes: BUMPG002_RS01780

9. anteisoheptadecanoyl-glycerol-3-phosphate O-acyltransferase, EC 2.3.1.15
   Glycerol-3-phosphate + fa12coa => CoA + 1-anteisoheptadecanoyl-sn-glycerol 3-phosphate  (cytosol)

10. anteisoheptadecanoyl-1-acylglycerol-3-phosphate O-acyltransferase, EC 2.3.1.51
   fa12coa + 1-anteisoheptadecanoyl-sn-glycerol 3-phosphate => CoA + H+ + 1,2-dianteisoheptadecanoyl-sn-glycerol 3-phosphate  (cytosol)

11. anteisoheptadecanoyl-phosphatidate cytidylyltransferase, EC 2.7.7.41
   CTP + 1,2-dianteisoheptadecanoyl-sn-glycerol 3-phosphate => PPi + H+ + CDP-1,2-dianteisoheptadecanoylglycerol  (cytosol)

12. anteisoheptadecanoyl-CDPdiacylglycerol-serine O-phosphatidyltransferase, EC 2.7.8.8
   L-Serine + CDP-1,2-dianteisoheptadecanoylglycerol => CMP + 2 H+ + Dianteisoheptadecanoylphosphatidylserine  (cytosol)

13. anteisoheptadecanoyl-phosphatidylserine decarboxylase, EC 4.1.1.65
   2 H+ + Dianteisoheptadecanoylphosphatidylserine => CO2 + Dianteisoheptadecanoylphosphatidylethanolamine  (cytosol)

14. GramNegativeBiomass auto biomass
   35.5403 H2O + 40.1102 ATP + 0.00309647 NAD + 0.00309647 NADP + 0.00309647 CoA + 0.00309647 FAD + 0.00309647 Pyridoxal phosphate + 0.00309647 S-Adenosyl-L-methionine + 0.219088 L-Glutamate + 0.00309647 Heme + 0.00309647 Mn2+ + 0.50987 Glycine + 0.00309647 Zn2+ + 0.427934 L-Alanine + 0.135407 GTP + 0.285438 L-Lysine + 0.200831 L-Aspartate + 0.00309647 GSH + 0.00309647 Sulfate + 0.246697 L-Arginine + 0.0841036 CTP + 0.219088 L-Glutamine + 0.179456 L-Serine + 0.00309647 TPP + 0.00309647 Cu2+ + 0.127801 L-Methionine + 0.0908319 UTP + 0.00309647 Ca2+ + 0.0472019 L-Tryptophan + 0.154519 L-Phenylalanine + 0.120677 L-Tyrosine + 0.0761465 L-Cysteine + 0.00309647 Tetrahydrofolate + 0.00309647 Cl- + 0.375389 L-Leucine + 0.0239089 dATP + 0.00309647 Putrescine + 0.0792636 L-Histidine + 0.184355 L-Proline + 0.200831 L-Asparagine + 0.00309647 Co2+ + 0.352233 L-Valine + 0.211073 L-Threonine + 0.00309647 Calomide + 0.00309647 10-Formyltetrahydrofolate + 0.00309647 K+ + 0.00309647 Riboflavin + 0.00814057 dGTP + 0.00309647 Mg + 0.00309647 Spermidine + 0.241799 L-Isoleucine + 0.00309647 5-Methyltetrahydrofolate + 0.00814057 dCTP + 0.0239089 TTP + 0.00309647 Siroheme + 0.0250106 Bactoprenyl diphosphate + 0.00309647 Fe2+ + 0.00309647 fe3 + 0.00309647 ACP + 0.00309647 2-Demethylmenaquinone 8 + 0.0250106 core oligosaccharide lipid A + 0.00309647 Menaquinone 8 + 0.010648 phosphatidylethanolamine dioctadecanoyl + 0.010648 Phosphatidylglycerol dioctadecanoyl + 0.00309647 Ubiquinone-8 + 0.0250106 Peptidoglycan polymer (n subunits) + 0.010648 Diisoheptadecanoylphosphatidylethanolamine + 0.010648 Dianteisoheptadecanoylphosphatidylethanolamine + 0.010648 Diisoheptadecanoylphosphatidylglycerol + 0.010648 Dianteisoheptadecanoylphosphatidylglycerol + 0.010648 Stearoylcardiolipin (B. subtilis) + 0.010648 Isoheptadecanoylcardiolipin (B. subtilis) + 0.010648 Anteisoheptadecanoylcardiolipin (B. subtilis) + Protein biosynthesis + DNA replication + RNA transcription => 40 ADP + 39.9969 Phosphate + 0.484617 PPi + 40 H+ + 0.00309647 Dimethylbenzimidazole + 0.00309647 Cobinamide + Biomass + 0.00309647 apo-ACP + 0.0250106 Peptidoglycan polymer (n-1 subunits)  (cytosol)

15. Peptidoglycan subunit synthesis
   Undecaprenyl-diphospho-N-acetylmuramoyl--N-acetylglucosamine-L-ala-D-glu-meso-2-6-diaminopimeloyl-D-ala-D-ala + Peptidoglycan polymer (n-1 subunits) <=> Bactoprenyl diphosphate + Peptidoglycan polymer (n subunits)  (cytosol)
   Genes: BUMPG002_RS01010

16. anteisoheptadecanoyl-CDPdiacylglycerol:sn-glycerol-3-phosphate 3-phosphatidyltransferase, EC 2.7.8.5
   Glycerol-3-phosphate + CDP-1,2-dianteisoheptadecanoylglycerol => CMP + Dianteisoheptadecanoylphosphatidylglycerophosphate  (cytosol)

17. anteisoheptadecanoyl-Phosphatidylglycerophosphate phosphohydrolase, EC 3.1.3.27
   H2O + Dianteisoheptadecanoylphosphatidylglycerophosphate => Phosphate + H+ + Dianteisoheptadecanoylphosphatidylglycerol  (cytosol)

18. anteisoheptadecanoyl-cardiolipin synthase
   2 Dianteisoheptadecanoylphosphatidylglycerol <=> Glycerol + Anteisoheptadecanoylcardiolipin (B. subtilis)  (cytosol)
   Genes: BUMPG002_RS01380

19. stearoyl-cardiolipin synthase
   2 Phosphatidylglycerol dioctadecanoyl <=> Glycerol + Stearoylcardiolipin (B. subtilis)  (cytosol)
   Genes: BUMPG002_RS01380

20. isoheptadecanoyl-cardiolipin synthase
   2 Diisoheptadecanoylphosphatidylglycerol <=> Glycerol + Isoheptadecanoylcardiolipin (B. subtilis)  (cytosol)
   Genes: BUMPG002_RS01380

21. myristoyl-cardiolipin synthase
   2 Phosphatidylglycerol ditetradecanoyl <=> Glycerol + Myristoylcardiolipin (B. subtilis)  (cytosol)
   Genes: BUMPG002_RS01380

22. isohexadecanoyl-cardiolipin synthase
   2 Diisohexadecanoylphosphatidylglycerol <=> Glycerol + Isohexadecanoylcardiolipin (B. subtilis)  (cytosol)
   Genes: BUMPG002_RS01380

23. isopentadecanoyl-cardiolipin synthase
   2 Diisopentadecanoylphosphatidylglycerol <=> Glycerol + Isopentadecanoylcardiolipin (B. subtilis)  (cytosol)
   Genes: BUMPG002_RS01380

24. palmitoyl-cardiolipin synthase
   2 Phosphatidylglycerol dihexadecanoyl <=> Glycerol + Palmitoylcardiolipin (B. subtilis)  (cytosol)
   Genes: BUMPG002_RS01380

25. isotetradecanoyl-cardiolipin synthase
   2 Diisotetradecanoylphosphatidylglycerol <=> Glycerol + Isotetradecanoylcardiolipin (B. subtilis)  (cytosol)
   Genes: BUMPG002_RS01380

26. anteisopentadecanoyl-cardiolipin synthase
   2 Dianteisopentadecanoylphosphatidylglycerol <=> Glycerol + Anteisopentadecanoylcardiolipin (B. subtilis)  (cytosol)
   Genes: BUMPG002_RS01380

27. 12-methyl-tetra-decanoyl-ACP:[acyl-carrier-protein] transferase, EC 2.3.1.0
   CoA + 2 H+ + 12-methyl-tetra-decanoyl-ACP <=> fa4coa + ACP  (cytosol)
   Genes: BUMPG002_RS01780

28. 12-methyl-tridecanoyl-ACP:[acyl-carrier-protein] transferase, EC 2.3.1.0
   CoA + 2 H+ + 12-methyl-tridecanoyl-ACP <=> fa1coa + ACP  (cytosol)
   Genes: BUMPG002_RS01780

29. 15-methyl-hexa-decanoyl-ACP:[acyl-carrier-protein] transferase, EC 2.3.1.0
   CoA + 2 H+ + 15-methyl-hexa-decanoyl-ACP <=> fa11coa + ACP  (cytosol)
   Genes: BUMPG002_RS01780

30. isoheptadecanoyl-1-acylglycerol-3-phosphate O-acyltransferase, EC 2.3.1.51
   fa11coa + 1-isoheptadecanoyl-sn-glycerol 3-phosphate => CoA + H+ + 1,2-diisoheptadecanoyl-sn-glycerol 3-phosphate  (cytosol)

31. isoheptadecanoyl-phosphatidate cytidylyltransferase, EC 2.7.7.41
   CTP + 1,2-diisoheptadecanoyl-sn-glycerol 3-phosphate => PPi + H+ + CDP-1,2-diisoheptadecanoylglycerol  (cytosol)

32. isoheptadecanoyl-CDPdiacylglycerol-serine O-phosphatidyltransferase, EC 2.7.8.8
   L-Serine + CDP-1,2-diisoheptadecanoylglycerol => CMP + 2 H+ + Diisoheptadecanoylphosphatidylserine  (cytosol)

33. isoheptadecanoyl-phosphatidylserine decarboxylase, EC 4.1.1.65
   2 H+ + Diisoheptadecanoylphosphatidylserine => CO2 + Diisoheptadecanoylphosphatidylethanolamine  (cytosol)

34. isoheptadecanoyl-CDPdiacylglycerol:sn-glycerol-3-phosphate 3-phosphatidyltransferase, EC 2.7.8.5
   Glycerol-3-phosphate + CDP-1,2-diisoheptadecanoylglycerol => CMP + Diisoheptadecanoylphosphatidylglycerophosphate  (cytosol)

35. isoheptadecanoyl-Phosphatidylglycerophosphate phosphohydrolase, EC 3.1.3.27
   H2O + Diisoheptadecanoylphosphatidylglycerophosphate => Phosphate + H+ + Diisoheptadecanoylphosphatidylglycerol  (cytosol)

36. isoheptadecanoyl-glycerol-3-phosphate O-acyltransferase, EC 2.3.1.15
   Glycerol-3-phosphate + fa11coa => CoA + 1-isoheptadecanoyl-sn-glycerol 3-phosphate  (cytosol)

37. 14-methyl-pentadecanoyl-ACP:[acyl-carrier-protein] transferase, EC 2.3.1.0
   CoA + 2 H+ + 14-methyl-pentadecanoyl-ACP <=> fa6coa + ACP  (cytosol)
   Genes: BUMPG002_RS01780

38. 3-methylbutanoyl-CoA:[acyl-carrier-protein] transferase, EC 2.3.1.0
   Isovaleryl-CoA + ACP <=> CoA + H+ + isovaleryl-ACP  (cytosol)
   Genes: BUMPG002_RS01780

39. 3-methylbutanoyl-ACP:malonyl-[acyl-carrier-protein] C-acyltransferase (decarboxylating), EC 2.3.1.0
   Malonyl-acyl-carrierprotein- + isovaleryl-ACP => CO2 + ACP + 5-methyl-3-oxo-hexanoyl-ACP  (cytosol)

40. 5-methyl-3-oxo-hexanoyl-ACP:NADP+ oxidoreductase, EC 1.1.1.0
   NADPH + H+ + 5-methyl-3-oxo-hexanoyl-ACP <=> NADP + 5-methyl-3-hydroxy-hexanoyl-ACP  (cytosol)
   Genes: BUMPG002_RS01785

41. 5-methyl-3-hydroxy-hexanoyl-ACP hydro-lyase, EC 4.2.1.0
   5-methyl-3-hydroxy-hexanoyl-ACP => H2O + 5-methyl-trans-hex-2-enoyl-ACP  (cytosol)

42. 5-methyl-trans-hex-2-enoyl-ACP:NAD+ oxidoreductase (A-specific), EC 1.3.1.0
   NADH + H+ + 5-methyl-trans-hex-2-enoyl-ACP => NAD + 5-methyl-hexanoyl-ACP  (cytosol)
   Genes: BUMPG002_RS01345

43. 5-methyl-hexanoyl-ACP:malonyl-[acyl-carrier-protein] C-acyltransferase (decarboxylating), EC 2.3.1.0
   Malonyl-acyl-carrierprotein- + 5-methyl-hexanoyl-ACP => CO2 + ACP + 7-methyl-3-oxo-octanoyl-ACP  (cytosol)

44. 7-methyl-3-oxo-octanoyl-ACP:NADP+ oxidoreductase, EC 1.1.1.0
   NADPH + H+ + 7-methyl-3-oxo-octanoyl-ACP <=> NADP + 7-methyl-3-hydroxy-octanoyl-ACP  (cytosol)
   Genes: BUMPG002_RS01785

45. 7-methyl-3-hydroxy-octanoyl-ACP hydro-lyase, EC 4.2.1.0
   7-methyl-3-hydroxy-octanoyl-ACP => H2O + 7-methyl-trans-oct-2-enoyl-ACP  (cytosol)

46. 7-methyl-trans-oct-2-enoyl-ACP:NAD+ oxidoreductase (A-specific), EC 1.3.1.0
   NADH + H+ + 7-methyl-trans-oct-2-enoyl-ACP => NAD + 7-methyl-octanoyl-ACP  (cytosol)
   Genes: BUMPG002_RS01345

47. 7-methyl-octanoyl-ACP:malonyl-[acyl-carrier-protein] C-acyltransferase (decarboxylating), EC 2.3.1.0
   Malonyl-acyl-carrierprotein- + 7-methyl-octanoyl-ACP => CO2 + ACP + 9-methyl-3-oxo-decanoyl-ACP  (cytosol)

48. 9-methyl-3-oxo-decanoyl-ACP:NADP+ oxidoreductase, EC 1.1.1.0
   NADPH + H+ + 9-methyl-3-oxo-decanoyl-ACP <=> NADP + 9-methyl-3-hydroxy-decanoyl-ACP  (cytosol)
   Genes: BUMPG002_RS01785

49. 9-methyl-3-hydroxy-decanoyl-ACP hydro-lyase, EC 4.2.1.0
   9-methyl-3-hydroxy-decanoyl-ACP => H2O + 9-methyl-trans-dec-2-enoyl-ACP  (cytosol)

50. 9-methyl-trans-dec-2-enoyl-ACP:NAD+ oxidoreductase (A-specific), EC 1.3.1.0
   NADH + H+ + 9-methyl-trans-dec-2-enoyl-ACP => NAD + 9-methyl-decanoyl-ACP  (cytosol)
   Genes: BUMPG002_RS01345

51. 9-methyl-decanoyl-ACP:malonyl-[acyl-carrier-protein] C-acyltransferase (decarboxylating), EC 2.3.1.0
   Malonyl-acyl-carrierprotein- + 9-methyl-decanoyl-ACP => CO2 + ACP + 11-methyl-3-oxo-dodecanoyl-ACP  (cytosol)

52. 11-methyl-3-oxo-dodecanoyl-ACP:NADP+ oxidoreductase, EC 1.1.1.0
   NADPH + H+ + 11-methyl-3-oxo-dodecanoyl-ACP <=> NADP + 11-methyl-3-hydroxy-dodecanoyl-ACP  (cytosol)
   Genes: BUMPG002_RS01785

53. 11-methyl-3-hydroxy-dodecanoyl-ACP hydro-lyase, EC 4.2.1.0
   11-methyl-3-hydroxy-dodecanoyl-ACP => H2O + 11-methyl-trans-dodec-2-enoyl-ACP  (cytosol)

54. 11-methyl-trans-dodec-2-enoyl-ACP:NAD+ oxidoreductase (A-specific), EC 1.3.1.0
   NADH + H+ + 11-methyl-trans-dodec-2-enoyl-ACP => NAD + 11-methyl-dodecanoyl-ACP  (cytosol)
   Genes: BUMPG002_RS01345

55. 11-methyl-dodecanoyl-ACP:malonyl-[acyl-carrier-protein] C-acyltransferase (decarboxylating), EC 2.3.1.0
   Malonyl-acyl-carrierprotein- + 11-methyl-dodecanoyl-ACP => CO2 + ACP + 13-methyl-3-oxo-tetra-decanoyl-ACP  (cytosol)

56. 13-methyl-3-oxo-tetra-decanoyl-ACP:NADP+ oxidoreductase, EC 1.1.1.0
   NADPH + H+ + 13-methyl-3-oxo-tetra-decanoyl-ACP <=> NADP + 13-methyl-3-hydroxy-tetra-decanoyl-ACP  (cytosol)
   Genes: BUMPG002_RS01785

57. 13-methyl-3-hydroxy-tetra-decanoyl-ACP hydro-lyase, EC 4.2.1.0
   13-methyl-3-hydroxy-tetra-decanoyl-ACP => H2O + 13-methyl-trans-tetra-dec-2-enoyl-ACP  (cytosol)

58. 13-methyl-trans-tetra-dec-2-enoyl-ACP:NAD+ oxidoreductase (A-specific), EC 1.3.1.0
   NADH + H+ + 13-methyl-trans-tetra-dec-2-enoyl-ACP => NAD + 13-methyl-tetra-decanoyl-ACP  (cytosol)
   Genes: BUMPG002_RS01345

59. 13-methyl-tetra-decanoyl-ACP:malonyl-[acyl-carrier-protein] C-acyltransferase (decarboxylating), EC 2.3.1.0
   Malonyl-acyl-carrierprotein- + 13-methyl-tetra-decanoyl-ACP => CO2 + ACP + 15-methyl-3-oxo-hexa-decanoyl-ACP  (cytosol)

60. 15-methyl-3-oxo-hexa-decanoyl-ACP:NADP+ oxidoreductase, EC 1.1.1.0
   NADPH + H+ + 15-methyl-3-oxo-hexa-decanoyl-ACP <=> NADP + 15-methyl-3-hydroxy-hexa-decanoyl-ACP  (cytosol)
   Genes: BUMPG002_RS01785

61. 15-methyl-3-hydroxy-hexa-decanoyl-ACP hydro-lyase, EC 4.2.1.0
   15-methyl-3-hydroxy-hexa-decanoyl-ACP => H2O + 15-methyl-trans-hexa-dec-2-enoyl-ACP  (cytosol)

62. 15-methyl-trans-hexa-dec-2-enoyl-ACP:NAD+ oxidoreductase (A-specific), EC 1.3.1.0
   NADH + H+ + 15-methyl-trans-hexa-dec-2-enoyl-ACP => NAD + 15-methyl-hexa-decanoyl-ACP  (cytosol)
   Genes: BUMPG002_RS01345

63. 4-methyl-3-oxo-hexanoyl-ACP:NADP+ oxidoreductase, EC 1.1.1.0
   NADPH + H+ + 4-methyl-3-oxo-hexanoyl-ACP <=> NADP + 4-methyl-3-hydroxy-hexanoyl-ACP  (cytosol)
   Genes: BUMPG002_RS01785

64. 4-methyl-3-hydroxy-hexanoyl-ACP hydro-lyase, EC 4.2.1.0
   4-methyl-3-hydroxy-hexanoyl-ACP => H2O + 4-methyl-trans-hex-2-enoyl-ACP  (cytosol)

65. 4-methyl-trans-hex-2-enoyl-ACP:NAD+ oxidoreductase (A-specific), EC 1.3.1.0
   NADH + H+ + 4-methyl-trans-hex-2-enoyl-ACP => NAD + 4-methyl-hexanoyl-ACP  (cytosol)
   Genes: BUMPG002_RS01345

66. 4-methyl-hexanoyl-ACP:malonyl-[acyl-carrier-protein] C-acyltransferase (decarboxylating), EC 2.3.1.0
   Malonyl-acyl-carrierprotein- + 4-methyl-hexanoyl-ACP => CO2 + ACP + 6-methyl-3-oxo-octanoyl-ACP  (cytosol)

67. 6-methyl-3-oxo-octanoyl-ACP:NADP+ oxidoreductase, EC 1.1.1.0
   NADPH + H+ + 6-methyl-3-oxo-octanoyl-ACP <=> NADP + 6-methyl-3-hydroxy-octanoyl-ACP  (cytosol)
   Genes: BUMPG002_RS01785

68. 6-methyl-3-hydroxy-octanoyl-ACP hydro-lyase, EC 4.2.1.0
   6-methyl-3-hydroxy-octanoyl-ACP => H2O + 6-methyl-trans-oct-2-enoyl-ACP  (cytosol)

69. 6-methyl-trans-oct-2-enoyl-ACP:NAD+ oxidoreductase (A-specific), EC 1.3.1.0
   NADH + H+ + 6-methyl-trans-oct-2-enoyl-ACP => NAD + 6-methyl-octanoyl-ACP  (cytosol)
   Genes: BUMPG002_RS01345

70. 6-methyl-octanoyl-ACP:malonyl-[acyl-carrier-protein] C-acyltransferase (decarboxylating), EC 2.3.1.0
   Malonyl-acyl-carrierprotein- + 6-methyl-octanoyl-ACP => CO2 + ACP + 8-methyl-3-oxo-decanoyl-ACP  (cytosol)

71. 8-methyl-3-oxo-decanoyl-ACP:NADP+ oxidoreductase, EC 1.1.1.0
   NADPH + H+ + 8-methyl-3-oxo-decanoyl-ACP <=> NADP + 8-methyl-3-hydroxy-decanoyl-ACP  (cytosol)
   Genes: BUMPG002_RS01785

72. 8-methyl-3-hydroxy-decanoyl-ACP hydro-lyase, EC 4.2.1.0
   8-methyl-3-hydroxy-decanoyl-ACP => H2O + 8-methyl-trans-dec-2-enoyl-ACP  (cytosol)

73. 8-methyl-trans-dec-2-enoyl-ACP:NAD+ oxidoreductase (A-specific), EC 1.3.1.0
   NADH + H+ + 8-methyl-trans-dec-2-enoyl-ACP => NAD + 8-methyl-decanoyl-ACP  (cytosol)
   Genes: BUMPG002_RS01345

74. 8-methyl-decanoyl-ACP:malonyl-[acyl-carrier-protein] C-acyltransferase (decarboxylating), EC 2.3.1.0
   Malonyl-acyl-carrierprotein- + 8-methyl-decanoyl-ACP => CO2 + ACP + 10-methyl-3-oxo-dodecanoyl-ACP  (cytosol)

75. 10-methyl-3-oxo-dodecanoyl-ACP:NADP+ oxidoreductase, EC 1.1.1.0
   NADPH + H+ + 10-methyl-3-oxo-dodecanoyl-ACP <=> NADP + 10-methyl-3-hydroxy-dodecanoyl-ACP  (cytosol)
   Genes: BUMPG002_RS01785

76. 10-methyl-3-hydroxy-dodecanoyl-ACP hydro-lyase, EC 4.2.1.0
   10-methyl-3-hydroxy-dodecanoyl-ACP => H2O + 10-methyl-trans-dodec-2-enoyl-ACP  (cytosol)

77. 10-methyl-trans-dodec-2-enoyl-ACP:NAD+ oxidoreductase (A-specific), EC 1.3.1.0
   NADH + H+ + 10-methyl-trans-dodec-2-enoyl-ACP => NAD + 10-methyl-dodecanoyl-ACP  (cytosol)
   Genes: BUMPG002_RS01345

78. 10-methyl-dodecanoyl-ACP:malonyl-[acyl-carrier-protein] C-acyltransferase (decarboxylating), EC 2.3.1.0
   Malonyl-acyl-carrierprotein- + 10-methyl-dodecanoyl-ACP => CO2 + ACP + 12-methyl-3-oxo-tetra-decanoyl-ACP  (cytosol)

79. 12-methyl-3-oxo-tetra-decanoyl-ACP:NADP+ oxidoreductase, EC 1.1.1.0
   NADPH + H+ + 12-methyl-3-oxo-tetra-decanoyl-ACP <=> NADP + 12-methyl-3-hydroxy-tetra-decanoyl-ACP  (cytosol)
   Genes: BUMPG002_RS01785

80. 12-methyl-3-hydroxy-tetra-decanoyl-ACP hydro-lyase, EC 4.2.1.0
   12-methyl-3-hydroxy-tetra-decanoyl-ACP => H2O + 12-methyl-trans-tetra-dec-2-enoyl-ACP  (cytosol)

81. 12-methyl-trans-tetra-dec-2-enoyl-ACP:NAD+ oxidoreductase (A-specific), EC 1.3.1.0
   NADH + H+ + 12-methyl-trans-tetra-dec-2-enoyl-ACP => NAD + 12-methyl-tetra-decanoyl-ACP  (cytosol)
   Genes: BUMPG002_RS01345

82. 12-methyl-tetra-decanoyl-ACP:malonyl-[acyl-carrier-protein] C-acyltransferase (decarboxylating), EC 2.3.1.0
   Malonyl-acyl-carrierprotein- + 12-methyl-tetra-decanoyl-ACP => CO2 + ACP + 14-methyl-3-oxo-hexa-decanoyl-ACP  (cytosol)

83. 14-methyl-3-oxo-hexa-decanoyl-ACP:NADP+ oxidoreductase, EC 1.1.1.0
   NADPH + H+ + 14-methyl-3-oxo-hexa-decanoyl-ACP <=> NADP + 14-methyl-3-hydroxy-hexa-decanoyl-ACP  (cytosol)
   Genes: BUMPG002_RS01785

84. 14-methyl-3-hydroxy-hexa-decanoyl-ACP hydro-lyase, EC 4.2.1.0
   14-methyl-3-hydroxy-hexa-decanoyl-ACP => H2O + 14-methyl-trans-hexa-dec-2-enoyl-ACP  (cytosol)

85. 14-methyl-trans-hexa-dec-2-enoyl-ACP:NAD+ oxidoreductase (A-specific), EC 1.3.1.0
   NADH + H+ + 14-methyl-trans-hexa-dec-2-enoyl-ACP => NAD + 14-methyl-hexa-decanoyl-ACP  (cytosol)
   Genes: BUMPG002_RS01345

86. DNA replication
   => DNA replication  (cytosol)
   Genes: BUMPG002_RS00055 and BUMPG002_RS00060 and BUMPG002_RS00910 and BUMPG002_RS01205 and BUMPG002_RS00340 and BUMPG002_RS02265 and BUMPG002_RS00285 and BUMPG002_RS00050 and BUMPG002_RS01800 and BUMPG002_RS00600 and BUMPG002_RS02780 and BUMPG002_RS02450 and BUMPG002_RS01435

87. aminopeptidase, EC 3.4.13.18
   H2O + gly-asp-L <=> Glycine + L-Aspartate  (cytosol)
   Genes: BUMPG002_RS01160 or BUMPG002_RS01865

88. Gly-Phe aminopeptidase, EC 3.4.11.2
   H2O + Gly-Phe <=> Glycine + L-Phenylalanine  (cytosol)
   Genes: BUMPG002_RS01160 or BUMPG002_RS01865

89. aminopeptidase, EC 3.4.13.18
   H2O + L-alanylglycine <=> Glycine + L-Alanine  (cytosol)
   Genes: BUMPG002_RS01160 or BUMPG002_RS01865

90. Gly-Try aminopeptidase, EC 3.4.11.2
   H2O + Gly-Tyr <=> Glycine + L-Tyrosine  (cytosol)
   Genes: BUMPG002_RS01160 or BUMPG002_RS01865

91. aminopeptidase, EC 3.4.13.18
   H2O + Gly-Gln <=> Glycine + L-Glutamine  (cytosol)
   Genes: BUMPG002_RS01160 or BUMPG002_RS01865

92. Gly-Cys aminopeptidase, EC 3.4.11.2
   H2O + Gly-Cys <=> Glycine + L-Cysteine  (cytosol)
   Genes: BUMPG002_RS01160 or BUMPG002_RS01865

93. methionyl aminopeptidase
   H2O + gly-glu-L <=> L-Glutamate + Glycine  (cytosol)
   Genes: BUMPG002_RS01160 or BUMPG002_RS01865

94. 10-Formyltetrahydrofolate:L-glutamate ligase (ADP-forming), EC 6.3.2.12, 6.3.2.17
   ATP + L-Glutamate + 10-Formyltetrahydrofolate => ADP + Phosphate + H+ + 10-Formyl-THF-L-glutamate  (cytosol)
   Genes: BUMPG002_RS00845
   KEGG R01654

95. methionyl aminopeptidase
   H2O + ala-L-glu-L <=> L-Glutamate + L-Alanine  (cytosol)
   Genes: BUMPG002_RS01160 or BUMPG002_RS01865

96. methionyl aminopeptidase
   H2O + ala-L-Thr-L <=> L-Alanine + L-Threonine  (cytosol)
   Genes: BUMPG002_RS01160 or BUMPG002_RS01865

97. aminopeptidase, EC 3.4.13.18
   H2O + Ala-Gln <=> L-Alanine + L-Glutamine  (cytosol)
   Genes: BUMPG002_RS01160 or BUMPG002_RS01865

98. aminopeptidase, EC 3.4.13.18
   H2O + ala-L-asp-L <=> L-Alanine + L-Aspartate  (cytosol)
   Genes: BUMPG002_RS01160 or BUMPG002_RS01865

99. aminopeptidase, EC 3.4.13.18
   H2O + Ala-His <=> L-Alanine + L-Histidine  (cytosol)
   Genes: BUMPG002_RS01160 or BUMPG002_RS01865

100. methionyl aminopeptidase
   H2O + H+ + met-L-ala-L <=> L-Alanine + L-Methionine  (cytosol)
   Genes: BUMPG002_RS01160 or BUMPG002_RS01865

101. aminopeptidase, EC 3.4.13.18
   H2O + Gly-Met <=> Glycine + L-Methionine  (cytosol)
   Genes: BUMPG002_RS01160 or BUMPG002_RS01865

102. Gly-Leu aminopeptidase, EC 3.4.11.2
   H2O + Gly-Leu <=> Glycine + L-Leucine  (cytosol)
   Genes: BUMPG002_RS01160 or BUMPG002_RS01865

103. methionyl aminopeptidase
   H2O + gly-asn-L <=> Glycine + L-Asparagine  (cytosol)
   Genes: BUMPG002_RS01160 or BUMPG002_RS01865

104. para-aminobenzoate synthetase component II
   L-Glutamine + Chorismate => Pyruvate + L-Glutamate + H+ + ABEE  (cytosol)

105. 2-Acetolactate pyruvate-lyase (carboxylating), EC 2.2.1.6
   TPP + ALCTT <=> Pyruvate + 2-Hydroxyethyl-ThPP  (cytosol)
   Genes: BUMPG002_RS01135 and BUMPG002_RS01140
   KEGG R03050

106. (S)-2-Aceto-2-hydroxybutanoate pyruvate-lyase (carboxylating), EC 2.2.1.6
   2-Oxobutyrate + 2-Hydroxyethyl-ThPP <=> TPP + 2-Aceto-2-hydroxybutanoate  (cytosol)
   Genes: BUMPG002_RS01135 and BUMPG002_RS01140
   KEGG R04673

107. Methyltransferase, EC 2.1.1.-
   S-Adenosyl-homocysteine + H+ + 5-Methyltetrahydropteroyltri-L-glutamate <=> S-Adenosyl-L-methionine + Tetrahydropteroyltri-L-glutamate  (cytosol)
   Genes: BUMPG002_RS00155

108. 8-methyl-3-oxo-nonanoyl-ACP:NADP+ oxidoreductase, EC 1.1.1.0
   NADPH + H+ + 8-methyl-3-oxo-nonanoyl-ACP <=> NADP + 8-methyl-3-hydroxy-nonanoyl-ACP  (cytosol)
   Genes: BUMPG002_RS01785

109. NAD kinase (dTTP), EC 2.7.1.23
   NAD + TTP <=> NADP + H+ + dTDP  (cytosol)
   Genes: BUMPG002_RS00935

110. methionyl aminopeptidase
   H2O + gly-pro-L => Glycine + L-Proline  (cytosol)
   Genes: BUMPG002_RS01160 or BUMPG002_RS01865

111. 3-Hydroxyoctodecanoyl-ACP:NADP+ oxidoreductase, EC 1.1.1.0
   NADPH + H+ + 3-Oxooctodecanoyl-ACP <=> NADP + 3-Hydroxyoctodecanoyl-ACP  (cytosol)
   Genes: BUMPG002_RS01785

112. 14-methyl-trans-pentadec-2-enoyl-ACP:NAD+ oxidoreductase (A-specific), EC 1.3.1.0
   NADH + H+ + 14-methyl-trans-pentadec-2-enoyl-ACP => NAD + 14-methyl-pentadecanoyl-ACP  (cytosol)
   Genes: BUMPG002_RS01345

113. 4-methyl-3-oxo-pentanoyl-ACP:NADP+ oxidoreductase, EC 1.1.1.0
   NADPH + H+ + 4-methyl-3-oxo-pentanoyl-ACP <=> NADP + 4-methyl-3-hydroxy-pentanoyl-ACP  (cytosol)
   Genes: BUMPG002_RS01785

114. 10-methyl-3-oxo-undecanoyl-ACP:NADP+ oxidoreductase, EC 1.1.1.0
   NADPH + H+ + 10-methyl-3-oxo-undecanoyl-ACP <=> NADP + 10-methyl-3-hydroxy-undecanoyl-ACP  (cytosol)
   Genes: BUMPG002_RS01785

115. 10-methyl-trans-undec-2-enoyl-ACP:NAD+ oxidoreductase (A-specific), EC 1.3.1.0
   NADH + H+ + 10-methyl-trans-undec-2-enoyl-ACP => NAD + 10-methyl-undecanoyl-ACP  (cytosol)
   Genes: BUMPG002_RS01345

116. 6-methyl-trans-hept-2-enoyl-ACP:NAD+ oxidoreductase (A-specific), EC 1.3.1.0
   NADH + H+ + 6-methyl-trans-hept-2-enoyl-ACP => NAD + 6-methyl-heptanoyl-ACP  (cytosol)
   Genes: BUMPG002_RS01345

117. guanylate kinase (GMP:dATP)
   H+ + dATP + GMP <=> GDP + dADP  (cytosol)
   Genes: BUMPG002_RS02210

118. RNA transcription
   => RNA transcription  (cytosol)
   Genes: BUMPG002_RS00170 and BUMPG002_RS02005 and BUMPG002_RS00070 and BUMPG002_RS01305 and BUMPG002_RS02545 and BUMPG002_RS00175 and BUMPG002_RS00310 and BUMPG002_RS00280

119. aminopeptidase, EC 3.4.13.18
   H2O + Ala-Leu => L-Alanine + L-Leucine  (cytosol)
   Genes: BUMPG002_RS01160 or BUMPG002_RS01865

120. Protein biosynthesis
   => Protein biosynthesis  (cytosol)
   Genes: BUMPG002_RS02635 and BUMPG002_RS02670 and BUMPG002_RS01830 and BUMPG002_RS01995 and BUMPG002_RS00605 and BUMPG002_RS01165 and BUMPG002_RS00680 and BUMPG002_RS00635 and BUMPG002_RS02040 and BUMPG002_RS02580 and BUMPG002_RS02625 and BUMPG002_RS00545 and BUMPG002_RS00675 and BUMPG002_RS02225 and BUMPG002_RS00625 and BUMPG002_RS02660 and BUMPG002_RS02695 and BUMPG002_RS01900 and BUMPG002_RS00435 and BUMPG002_RS02260 and BUMPG002_RS02550 and BUMPG002_RS02945 and BUMPG002_RS01775 and BUMPG002_RS02875 and BUMPG002_RS00430 and BUMPG002_RS02585 and BUMPG002_RS02665 and BUMPG002_RS02610 and BUMPG002_RS01590 and BUMPG002_RS01975 and BUMPG002_RS02620 and BUMPG002_RS00650 and BUMPG002_RS01605 and BUMPG002_RS00760 and BUMPG002_RS02535 and BUMPG002_RS02655 and BUMPG002_RS02595 and BUMPG002_RS00750 and BUMPG002_RS00065 and BUMPG002_RS01860 and BUMPG002_RS00190 and BUMPG002_RS02590 and BUMPG002_RS01965 and BUMPG002_RS02605 and BUMPG002_RS03245 and BUMPG002_RS02690 and BUMPG002_RS02630 and BUMPG002_RS02870 and BUMPG002_RS00645 and BUMPG002_RS02600 and BUMPG002_RS02865 and BUMPG002_RS00185 and BUMPG002_RS02615 and BUMPG002_RS02565 and BUMPG002_RS02560 and BUMPG002_RS00290 and BUMPG002_RS02675 and BUMPG002_RS00640 and BUMPG002_RS00355 and BUMPG002_RS00550 and BUMPG002_RS02575 and BUMPG002_RS02010 and BUMPG002_RS00180 and BUMPG002_RS01980 and BUMPG002_RS02640 and BUMPG002_RS01225 and BUMPG002_RS01960 and BUMPG002_RS02555 and BUMPG002_RS02485 and BUMPG002_RS02540 and BUMPG002_RS03240 and BUMPG002_RS02730

121. 14-methyl-3-oxo-pentadecanoyl-ACP:NADP+ oxidoreductase, EC 1.1.1.0
   NADPH + H+ + 14-methyl-3-oxo-pentadecanoyl-ACP <=> NADP + 14-methyl-3-hydroxy-pentadecanoyl-ACP  (cytosol)
   Genes: BUMPG002_RS01785

122. Adenosine 3',5'-bisphosphate 3'-phosphohydrolase, EC 3.1.3.7
   H2O + Adenosine 3-5-bisphosphate => Phosphate + AMP  (cytosol)
   Genes: BUMPG002_RS02860
   KEGG R00188

123. 2-Acetolactate methylmutase, EC 5.4.99.3
   ALCTT <=> 2-Oxo-3-hydroxyisovalerate  (cytosol)
   Genes: BUMPG002_RS03060
   KEGG R03052

124. rxn04132
   H2O + 5-Hydroxyisourate => CO2 + H+ + (R)-Allantoin  (cytosol)
   KEGG R06063

125. 4-methyl-trans-pent-2-enoyl-ACP:NAD+ oxidoreductase (A-specific), EC 1.3.1.0
   NADH + H+ + 4-methyl-trans-pent-2-enoyl-ACP => NAD + 4-methyl-pentanoyl-ACP  (cytosol)
   Genes: BUMPG002_RS01345

126. 12-methyl-trans-tridec-2-enoyl-ACP:NAD+ oxidoreductase (A-specific), EC 1.3.1.0
   NADH + H+ + 12-methyl-trans-tridec-2-enoyl-ACP => NAD + 12-methyl-tridecanoyl-ACP  (cytosol)
   Genes: BUMPG002_RS01345

127. D-glucose-6-phosphate aldose-ketose-isomerase, EC 5.3.1.9
   D-glucose-6-phosphate <=> D-fructose-6-phosphate  (cytosol)
   Genes: BUMPG002_RS02920
   KEGG R00771

128. Dihydrolipoamide:NAD+ oxidoreductase, EC 1.8.1.4
   NAD + Dihydrolipoamide <=> NADH + H+ + Lipoamide  (cytosol)
   Genes: BUMPG002_RS01045
   KEGG R01698

129. 6-methyl-3-oxo-heptanoyl-ACP:NADP+ oxidoreductase, EC 1.1.1.0
   NADPH + H+ + 6-methyl-3-oxo-heptanoyl-ACP <=> NADP + 6-methyl-3-hydroxy-heptanoyl-ACP  (cytosol)
   Genes: BUMPG002_RS01785

130. 8-methyl-trans-non-2-enoyl-ACP:NAD+ oxidoreductase (A-specific), EC 1.3.1.0
   NADH + H+ + 8-methyl-trans-non-2-enoyl-ACP => NAD + 8-methyl-nonanoyl-ACP  (cytosol)
   Genes: BUMPG002_RS01345

131. rxn04133
   H2O + 5-Hydroxyisourate => CO2 + H+ + Allantoin  (cytosol)
   KEGG R06064

132. trans-Octodec-2-enoyl-ACP:NAD+ oxidoreductase (A-specific), EC 1.3.1.0
   NADH + H+ + trans-Octodec-2-enoyl-ACP => NAD + Octodecanoyl-ACP  (cytosol)
   Genes: BUMPG002_RS01345

133. 12-methyl-3-oxo-tridecanoyl-ACP:NADP+ oxidoreductase, EC 1.1.1.0
   NADPH + H+ + 12-methyl-3-oxo-tridecanoyl-ACP <=> NADP + 12-methyl-3-hydroxy-tridecanoyl-ACP  (cytosol)
   Genes: BUMPG002_RS01785

134. citrate oxaloacetate-lyase (forming acetate from the pro-S carboxymethyl group of citrate), EC 4.1.3.6
   Acetate + Oxaloacetate => Citrate  (cytosol)
   KEGG R00362

135. citrate hydroxymutase, EC 4.2.1.3
   Citrate => Isocitrate  (cytosol)
   KEGG R01324

136. S-Adenosyl-L-methionine hydrolase, EC 3.3.1.2
   H+ + 5-Methylthioadenosine + L-Homoserine => H2O + S-Adenosyl-L-methionine  (cytosol)
   KEGG R00175

137. menaquinone biosynthesis protein-related, EC 2.5.1.64, 4.1.1.71, 4.1.3.-
   2-Oxoglutarate + H+ + Isochorismate => CO2 + Pyruvate + SHCHC  (cytosol)

138. 2-octaprenylphenol hydroxylase
   O2 + 2 2-Octaprenylphenol => 2 2-Octaprenyl-6-hydroxyphenol  (cytosol)

139. coproporphyrinogen oxidase
   2 O2 + 2 H+ + CoproporphyrinogenIII => 2 CO2 + 2 H2O2 + ProtoporphyrinogenIX  (cytosol)

140. rxn12008, EC 2.5.1.-
   Isopentenyldiphosphate + all-trans-Heptaprenyl diphosphate => PPi + H+ + Farnesylfarnesylgeraniol  (cytosol)
   KEGG R05611

141. Allantoin amidohydrolase, EC 3.5.2.5
   Allantoate => H2O + Allantoin  (cytosol)
   KEGG R02424

142. 4-amino-5-hydroxymethyl-2-methylpyrimidine synthetase
   H2O + AIR => 0.5 O2 + Phosphate + H+ + Glycolaldehyde + Toxopyrimidine  (cytosol)

143. Ethanolamine:oxygen oxidoreductase (deaminating), EC 1.4.3.8
   NH3 + H2O2 + Glycolaldehyde => H2O + O2 + Aminoethanol  (cytosol)
   KEGG R01469

144. 2-octaprenyl-6-methoxyphenol hydroxylase
   O2 + 2-Octaprenyl-6-methoxyphenol => H2O + 2-Octaprenyl-6-methoxy-1,4-benzoquinone  (cytosol)

145. hydrogen peroxide reductase (thioredoxin), EC 1.11.1.-
   H2O2 + trdrd => 2 H2O + trdox  (cytosol)
   Genes: BUMPG002_RS03050

146. acetyl-phosphate ammonia:thioredoxin disulfide oxidoreductase(glycine-forming), EC 1.21.4.2
   H2O + NH3 + Acetylphosphate + trdox => Phosphate + Glycine + H+ + trdrd  (cytosol)
   KEGG R07226

Genes: BUMPG002_RS01345, BUMPG002_RS01780, BUMPG002_RS00055, BUMPG002_RS00060, BUMPG002_RS00910, BUMPG002_RS01205, BUMPG002_RS00340, BUMPG002_RS02265, BUMPG002_RS00285, BUMPG002_RS00050, BUMPG002_RS01800, BUMPG002_RS00600, BUMPG002_RS02780, BUMPG002_RS02450, BUMPG002_RS01435, BUMPG002_RS01160, BUMPG002_RS01865, BUMPG002_RS00845, BUMPG002_RS01380, BUMPG002_RS00155, BUMPG002_RS01785, BUMPG002_RS00935, BUMPG002_RS02210, BUMPG002_RS00170, BUMPG002_RS02005, BUMPG002_RS00070, BUMPG002_RS01305, BUMPG002_RS02545, BUMPG002_RS00175, BUMPG002_RS00310, BUMPG002_RS00280, BUMPG002_RS02635, BUMPG002_RS02670, BUMPG002_RS01830, BUMPG002_RS01995, BUMPG002_RS00605, BUMPG002_RS01165, BUMPG002_RS00680, BUMPG002_RS00635, BUMPG002_RS02040, BUMPG002_RS02580, BUMPG002_RS02625, BUMPG002_RS00545, BUMPG002_RS00675, BUMPG002_RS02225, BUMPG002_RS00625, BUMPG002_RS02660, BUMPG002_RS02695, BUMPG002_RS01900, BUMPG002_RS00435, BUMPG002_RS02260, BUMPG002_RS02550, BUMPG002_RS02945, BUMPG002_RS01775, BUMPG002_RS02875, BUMPG002_RS00430, BUMPG002_RS02585, BUMPG002_RS02665, BUMPG002_RS02610, BUMPG002_RS01590, BUMPG002_RS01975, BUMPG002_RS02620, BUMPG002_RS00650, BUMPG002_RS01605, BUMPG002_RS00760, BUMPG002_RS02535, BUMPG002_RS02655, BUMPG002_RS02595, BUMPG002_RS00750, BUMPG002_RS00065, BUMPG002_RS01860, BUMPG002_RS00190, BUMPG002_RS02590, BUMPG002_RS01965, BUMPG002_RS02605, BUMPG002_RS03245, BUMPG002_RS02690, BUMPG002_RS02630, BUMPG002_RS02870, BUMPG002_RS00645, BUMPG002_RS02600, BUMPG002_RS02865, BUMPG002_RS00185, BUMPG002_RS02615, BUMPG002_RS02565, BUMPG002_RS02560, BUMPG002_RS00290, BUMPG002_RS02675, BUMPG002_RS00640, BUMPG002_RS00355, BUMPG002_RS00550, BUMPG002_RS02575, BUMPG002_RS02010, BUMPG002_RS00180, BUMPG002_RS01980, BUMPG002_RS02640, BUMPG002_RS01225, BUMPG002_RS01960, BUMPG002_RS02555, BUMPG002_RS02485, BUMPG002_RS02540, BUMPG002_RS03240, BUMPG002_RS02730, BUMPG002_RS02860, BUMPG002_RS03060, BUMPG002_RS02920, BUMPG002_RS01045, BUMPG002_RS01135, BUMPG002_RS01140, BUMPG002_RS01010, BUMPG002_RS03050